PHAs Metabolism in an organism or community that the file does not name
Subsystem of SRR9274592.asm1 (Gibbons-Lab/2021_microbiome_course_data), a genome-scale metabolic model of an organism or community that the file does not name. It holds 95 reactions and 3 genes.
The model file names no subsystems; reactions are grouped by the subsystem or pathway that their identifiers have in BiGG, VMH, KEGG or MetaCyc, so a group may be only a fragment of its pathway.

1. 3 Hydroxyacyl ACPCoA Transacylase
   (R)-3-Hydroxyoctanoyl-[acyl-carrier protein] + Coenzyme A <=> Acyl carrier protein + (R)-Hydroxyoctanoyl-CoA  (cytosol)
   MetaNetX MNXR94875

2. 3 hydroxyacyl Coa dehydratase   3R  3 hydroxyoctanoyl CoA
   (R)-Hydroxyoctanoyl-CoA <=> H2O + Trans-Oct-2-enoyl-CoA  (cytosol)
   Genes: k141_139_58

3. R hydroxy acyl CoA thioesterase  C80
   (R)-Hydroxyoctanoyl-CoA + H2O => 3 hydroxyoctanoic acid + Coenzyme A + H+  (cytosol)

4. R 3 Hydroxyacid Acyl CoA Synthetase  C80
   3 hydroxyoctanoic acid + ATP + Coenzyme A => (R)-Hydroxyoctanoyl-CoA + AMP + Diphosphate  (cytosol)
   Genes: k141_38_16

5. 3R  3 Hydroxyacyl CoANADP oxidoreductase, EC 1.1.1.36
   3-Oxooctanoyl-CoA + H+ + Nicotinamide adenine dinucleotide phosphate - reduced <=> (R)-Hydroxyoctanoyl-CoA + Nicotinamide adenine dinucleotide phosphate  (cytosol)
   Genes: k141_106_99
   MetaNetX MNXR104024

6. R 3 Hydroxyacid Acyl CoA Synthetase  C40
   ATP + (R)-3-Hydroxybutanoate + Coenzyme A => (R)-3-Hydroxybutyryl-CoA + AMP + Diphosphate  (cytosol)
   Genes: k141_38_16

7. 3R  3 Hydroxyacyl CoANADP oxidoreductase, EC 1.1.1.36
   3-Oxodecanoyl-CoA + H+ + Nicotinamide adenine dinucleotide phosphate - reduced <=> (R)-Hydroxydecanoyl-CoA + Nicotinamide adenine dinucleotide phosphate  (cytosol)
   Genes: k141_106_99
   MetaNetX MNXR104020

8. 3 hydroxyacyl Coa dehydratase   3R  3 hydroxydecanoyl CoA
   (R)-Hydroxydecanoyl-CoA <=> Trans-Dec-2-enoyl-CoA + H2O  (cytosol)
   Genes: k141_139_58

9. R hydroxy acyl CoA thioesterase  C100
   (R)-Hydroxydecanoyl-CoA + H2O => 3 hydroxydecanoic acid + Coenzyme A + H+  (cytosol)

10. R 3 Hydroxyacid Acyl CoA Synthetase  C100
   3 hydroxydecanoic acid + ATP + Coenzyme A => (R)-Hydroxydecanoyl-CoA + AMP + Diphosphate  (cytosol)
   Genes: k141_38_16

11. 3R  3 Hydroxyacyl CoANADP oxidoreductase
   3 oxo 4Z decenoyl CoA + H+ + Nicotinamide adenine dinucleotide phosphate - reduced <=> 3 Hydroxy 4Z decenoyl CoA + Nicotinamide adenine dinucleotide phosphate  (cytosol)
   Genes: k141_106_99

12. 3 hydroxyacyl Coa dehydratase   R  3 hydroxy  4Z  decenyl CoA
   3 Hydroxy 4Z decenoyl CoA <=> 2 trans 4 cis decadienoyl CoA + H2O  (cytosol)
   Genes: k141_139_58

13. R hydroxy phenyl acyl CoA thioesterase  C101
   3 Hydroxy 4Z decenoyl CoA + H2O => 3 Hydroxy 4Z decenic acid + Coenzyme A + H+  (cytosol)

14. R 3 Hydroxyacid Acyl CoA Synthetase  C101
   3 Hydroxy 4Z decenic acid + ATP + Coenzyme A => 3 Hydroxy 4Z decenoyl CoA + AMP + Diphosphate  (cytosol)
   Genes: k141_38_16

15. R  Hydroxyacyl CoANADP oxidoreductase
   3-Oxododecanoyl-CoA + H+ + Nicotinamide adenine dinucleotide phosphate - reduced <=> (R)-3-Hydroxydodecanoyl-CoA + Nicotinamide adenine dinucleotide phosphate  (cytosol)
   Genes: k141_106_99
   Rhea 45848, 45849; MetaNetX MNXR104021

16. 3 hydroxyacyl Coa dehydratase   3R  3 hydroxydodecanoyl CoA
   (R)-3-Hydroxydodecanoyl-CoA <=> Trans-Dodec-2-enoyl-CoA + H2O  (cytosol)
   Genes: k141_139_58

17. R hydroxy acyl CoA thioesterase  C120
   (R)-3-Hydroxydodecanoyl-CoA + H2O => 3 Hydroxydodecanoic acid + Coenzyme A + H+  (cytosol)

18. R 3 Hydroxyacid Acyl CoA Synthetase  C120
   3 Hydroxydodecanoic acid + ATP + Coenzyme A => (R)-3-Hydroxydodecanoyl-CoA + AMP + Diphosphate  (cytosol)
   Genes: k141_38_16

19. R  Hydroxyacyl CoANADP oxidoreductase
   3 oxo 5Z dodedecenyl CoA + H+ + Nicotinamide adenine dinucleotide phosphate - reduced <=> (R)-Hydroxydodecanoyl-5-en-CoA + Nicotinamide adenine dinucleotide phosphate  (cytosol)
   Genes: k141_106_99

20. 3 hydroxyacyl Coa dehydratase   3R  3 hydroxy  5Z  dodedecenyl CoA
   (R)-Hydroxydodecanoyl-5-en-CoA <=> Trans cis dodedeca 2 5 dienoyl CoA + H2O  (cytosol)
   Genes: k141_139_58

21. R hydroxy acyl CoA thioesterase  C121
   (R)-Hydroxydodecanoyl-5-en-CoA + H2O => 3 Hydroxydodecanoic 5 en acid + Coenzyme A + H+  (cytosol)

22. R 3 Hydroxyacid Acyl CoA Synthetase  C121
   3 Hydroxydodecanoic 5 en acid + ATP + Coenzyme A => (R)-Hydroxydodecanoyl-5-en-CoA + AMP + Diphosphate  (cytosol)
   Genes: k141_38_16

23. R  Hydroxyacyl CoANADP oxidoreductase
   3 oxo 6Z dodedecenyl CoA + H+ + Nicotinamide adenine dinucleotide phosphate - reduced <=> 3 hydroxy 6Z dodedecenyl CoA + Nicotinamide adenine dinucleotide phosphate  (cytosol)
   Genes: k141_106_99

24. 3 hydroxyacyl Coa dehydratase   R  3 hydroxy  6Z  dodedecenyl CoA
   3 hydroxy 6Z dodedecenyl CoA <=> Trans cis dodedec 2 6 dienoyl CoA + H2O  (cytosol)
   Genes: k141_139_58

25. R hydroxy acyl CoA thioesterase  C121d6
   3 hydroxy 6Z dodedecenyl CoA + H2O => 3 Hydroxydodecanoic 6 en acid + Coenzyme A + H+  (cytosol)

26. R 3 Hydroxyacid Acyl CoA Synthetase  C121d6
   3 Hydroxydodecanoic 6 en acid + ATP + Coenzyme A => 3 hydroxy 6Z dodedecenyl CoA + AMP + Diphosphate  (cytosol)
   Genes: k141_38_16

27. 3R  3 Hydroxyacyl CoANADP oxidoreductase, EC 1.1.1.36
   3-Oxotetradecanoyl-CoA + H+ + Nicotinamide adenine dinucleotide phosphate - reduced <=> (R)-3-hydroxytetradecanoyl-coa + Nicotinamide adenine dinucleotide phosphate  (cytosol)
   Genes: k141_106_99
   MetaNetX MNXR104022

28. 3 hydroxyacyl Coa dehydratase   3R  3 hydroxytetradecanoyl CoA
   (R)-3-hydroxytetradecanoyl-coa <=> H2O + Trans-Tetradec-2-enoyl-CoA  (cytosol)
   Genes: k141_139_58

29. R hydroxy acyl CoA thioesterase  C140
   (R)-3-hydroxytetradecanoyl-coa + H2O => 3 Hydroxytetradecanoic acid + Coenzyme A + H+  (cytosol)

30. R 3 Hydroxyacid Acyl CoA Synthetase  C140
   3 Hydroxytetradecanoic acid + ATP + Coenzyme A => (R)-3-hydroxytetradecanoyl-coa + AMP + Diphosphate  (cytosol)
   Genes: k141_38_16

31. R  Hydroxyacyl CoANADP oxidoreductase
   3 oxo 5Z tetradecenyl CoA + H+ + Nicotinamide adenine dinucleotide phosphate - reduced <=> 3 hydroxy 5Z tetradecenyl CoA + Nicotinamide adenine dinucleotide phosphate  (cytosol)
   Genes: k141_106_99

32. 3 hydroxyacyl Coa dehydratase   3R  3 hydroxy  5Z  tetradecenyl CoA
   3 hydroxy 5Z tetradecenyl CoA <=> H2O + Trans cis tetradeca 2 5 dienoyl CoA  (cytosol)
   Genes: k141_139_58

33. R hydroxy acyl CoA thioesterase  C141
   3 hydroxy 5Z tetradecenyl CoA + H2O => 3 hydroxy 5Z tetradecenic acid + Coenzyme A + H+  (cytosol)

34. R 3 Hydroxyacid Acyl CoA Synthetase  C141
   3 hydroxy 5Z tetradecenic acid + ATP + Coenzyme A => 3 hydroxy 5Z tetradecenyl CoA + AMP + Diphosphate  (cytosol)
   Genes: k141_38_16

35. R  Hydroxyacyl CoANADP oxidoreductase
   3 oxo 7Z tetradecenyl CoA + H+ + Nicotinamide adenine dinucleotide phosphate - reduced <=> (R)-3-hydroxy-cis-myristol-7-eoyl-CoA + Nicotinamide adenine dinucleotide phosphate  (cytosol)
   Genes: k141_106_99

36. 3 hydroxyacyl Coa dehydratase   3R  3 hydroxy  7Z  tetradecenyl CoA
   (R)-3-hydroxy-cis-myristol-7-eoyl-CoA <=> H2O + Trans cis tetradeca 2 7 dienoyl CoA  (cytosol)
   Genes: k141_139_58

37. R hydroxy acyl CoA thioesterase  C141
   (R)-3-hydroxy-cis-myristol-7-eoyl-CoA + H2O => 3 hydroxy cis myristol 7 en + Coenzyme A + H+  (cytosol)

38. R 3 Hydroxyacid Acyl CoA Synthetase  C141
   3 hydroxy cis myristol 7 en + ATP + Coenzyme A => (R)-3-hydroxy-cis-myristol-7-eoyl-CoA + AMP + Diphosphate  (cytosol)
   Genes: k141_38_16

39. R  Hydroxyacyl CoANADP oxidoreductase
   3 oxo 5Z 8Z tetradec dienyl CoA + H+ + Nicotinamide adenine dinucleotide phosphate - reduced <=> 3 hydroxy 5Z 8Z tetradecedienyl CoA + Nicotinamide adenine dinucleotide phosphate  (cytosol)
   Genes: k141_106_99

40. 3 hydroxyacyl Coa dehydratase   3R  3 hydroxy 5Z 8Z  tetradecedienyl CoA
   3 hydroxy 5Z 8Z tetradecedienyl CoA <=> H2O + Trans cis cis tetradec 2 5 8 trienoyl CoA  (cytosol)
   Genes: k141_139_58

41. R hydroxy acyl CoA thioesterase  C142
   3 hydroxy 5Z 8Z tetradecedienyl CoA + H2O => 3 hydroxy 5Z 8Z tetradecedienic acid + Coenzyme A + H+  (cytosol)

42. R 3 Hydroxyacid Acyl CoA Synthetase  C142
   3 hydroxy 5Z 8Z tetradecedienic acid + ATP + Coenzyme A => 3 hydroxy 5Z 8Z tetradecedienyl CoA + AMP + Diphosphate  (cytosol)
   Genes: k141_38_16

43. 3R  3 Hydroxyacyl CoANADP oxidoreductase, EC 1.1.1.36
   3-Oxohexanoyl-CoA + H+ + Nicotinamide adenine dinucleotide phosphate - reduced <=> (R)-Hydroxyhexanoyl-CoA + Nicotinamide adenine dinucleotide phosphate  (cytosol)
   Genes: k141_106_99
   MetaNetX MNXR104023

44. 3 hydroxyacyl Coa dehydratase   3R  3 hydroxyhexanoyl CoA
   (R)-Hydroxyhexanoyl-CoA <=> H2O + Trans-Hex-2-enoyl-CoA  (cytosol)
   Genes: k141_139_58

45. R hydroxy acyl CoA thioesterase  C60
   (R)-Hydroxyhexanoyl-CoA + H2O => 3 hydroxyhexanoic acid + Coenzyme A + H+  (cytosol)

46. R 3 Hydroxyacid Acyl CoA Synthetase  C60
   3 hydroxyhexanoic acid + ATP + Coenzyme A => (R)-Hydroxyhexanoyl-CoA + AMP + Diphosphate  (cytosol)
   Genes: k141_38_16

47. 3R  3 Hydroxyacyl CoANADP oxidoreductase
   3 oxoheptanoyl CoA + H+ + Nicotinamide adenine dinucleotide phosphate - reduced <=> 3 Hydroxyheptanoyl CoA + Nicotinamide adenine dinucleotide phosphate  (cytosol)
   Genes: k141_106_99

48. 3 hydroxyacyl Coa dehydratase   3R  3 hydroxyheptanoyl CoA
   3 Hydroxyheptanoyl CoA <=> H2O + Hep 2 enoyl CoA  (cytosol)
   Genes: k141_139_58

49. R hydroxy acyl CoA thioesterase  C70
   3 Hydroxyheptanoyl CoA + H2O => 3 hydroxyheptanoic acid + Coenzyme A + H+  (cytosol)

50. R 3 Hydroxyacid Acyl CoA Synthetase  C70
   3 hydroxyheptanoic acid + ATP + Coenzyme A => 3 Hydroxyheptanoyl CoA + AMP + Diphosphate  (cytosol)
   Genes: k141_38_16

51. 3R  3 Hydroxyacyl CoANADP oxidoreductase
   3 Oxononanoyl CoA + H+ + Nicotinamide adenine dinucleotide phosphate - reduced <=> 3 Hydroxynonanoyl CoA + Nicotinamide adenine dinucleotide phosphate  (cytosol)
   Genes: k141_106_99

52. 3 hydroxyacyl Coa dehydratase   3R  3 hydroxynonanoyl CoA
   3 Hydroxynonanoyl CoA <=> H2O + Nona 2 enoyl CoA  (cytosol)
   Genes: k141_139_58

53. R hydroxy acyl CoA thioesterase  C90
   3 Hydroxynonanoyl CoA + H2O => 3 hydroxynonanoic acid + Coenzyme A + H+  (cytosol)

54. R 3 Hydroxyacid Acyl CoA Synthetase  C90
   3 hydroxynonanoic acid + ATP + Coenzyme A => 3 Hydroxynonanoyl CoA + AMP + Diphosphate  (cytosol)
   Genes: k141_38_16

55. R  Hydroxyacyl CoANADP oxidoreductase
   3 Oxophenyldecanoyl CoA + H+ + Nicotinamide adenine dinucleotide phosphate - reduced <=> 3 Hydroxyphenyldecanoyl CoA + Nicotinamide adenine dinucleotide phosphate  (cytosol)
   Genes: k141_106_99

56. 3 hydroxyacyl Coa dehydratase   3R  3 hydroxyphenyldecanoyl CoA
   3 Hydroxyphenyldecanoyl CoA <=> H2O + Phenyl deca 2 enoyl CoA  (cytosol)
   Genes: k141_139_58

57. R hydroxy phenyl acyl CoA thioesterase  Phenyl C100
   3 Hydroxyphenyldecanoyl CoA + H2O => 3 Hydroxy 10 phenyldecanoic acid + Coenzyme A + H+  (cytosol)

58. R 3 Hydroxyacid Acyl CoA Synthetase  Phenyl C100
   3 Hydroxy 10 phenyldecanoic acid + ATP + Coenzyme A => 3 Hydroxyphenyldecanoyl CoA + AMP + Diphosphate  (cytosol)
   Genes: k141_38_16

59. R  Hydroxyacyl CoANADP oxidoreductase
   3 Oxophenylbutanoyl CoA + H+ + Nicotinamide adenine dinucleotide phosphate - reduced <=> 3 Hydroxyphenylbutanoyl CoA + Nicotinamide adenine dinucleotide phosphate  (cytosol)
   Genes: k141_106_99

60. 3 hydroxyacyl Coa dehydratase   3R  3 hydroxyphenylbutanoyl CoA
   3 Hydroxyphenylbutanoyl CoA <=> H2O + 4 Phenyl but 2 enoyl CoA  (cytosol)
   Genes: k141_139_58

61. R hydroxy phenyl acyl CoA thioesterase  Phenyl C40
   3 Hydroxyphenylbutanoyl CoA + H2O => 3 Hydroxyphenylbutanoic acid + Coenzyme A + H+  (cytosol)

62. R 3 Hydroxyacid Acyl CoA Synthetase  Phenyl C40
   3 Hydroxyphenylbutanoic acid + ATP + Coenzyme A => 3 Hydroxyphenylbutanoyl CoA + AMP + Diphosphate  (cytosol)
   Genes: k141_38_16

63. R  Hydroxyacyl CoANADP oxidoreductase
   3 Oxophenylpentanoyl CoA + H+ + Nicotinamide adenine dinucleotide phosphate - reduced <=> 3 Hydroxyphenylpentanoyl CoA + Nicotinamide adenine dinucleotide phosphate  (cytosol)
   Genes: k141_106_99

64. 3 hydroxyacyl Coa dehydratase   3R  3 hydroxyphenylpentanoyl CoA
   3 Hydroxyphenylpentanoyl CoA <=> H2O + Phenyl pent 2 enoyl CoA  (cytosol)
   Genes: k141_139_58

65. R hydroxy phenyl acyl CoA thioesterase  Phenyl C50
   3 Hydroxyphenylpentanoyl CoA + H2O => 3 Hydroxy 5 phenylpentanoic acic + Coenzyme A + H+  (cytosol)

66. R 3 Hydroxyacid Acyl CoA Synthetase  Phenyl C50
   3 Hydroxy 5 phenylpentanoic acic + ATP + Coenzyme A => 3 Hydroxyphenylpentanoyl CoA + AMP + Diphosphate  (cytosol)
   Genes: k141_38_16

67. R  Hydroxyacyl CoANADP oxidoreductase
   3 Oxophenylhexanoyl CoA + H+ + Nicotinamide adenine dinucleotide phosphate - reduced <=> 3 Hydroxyphenylhexanoyl CoA + Nicotinamide adenine dinucleotide phosphate  (cytosol)
   Genes: k141_106_99

68. 3 hydroxyacyl Coa dehydratase   3R  3 hydroxyphenylhexanoyl CoA
   3 Hydroxyphenylhexanoyl CoA <=> H2O + Phenyl hexa 2 enoyl CoA  (cytosol)
   Genes: k141_139_58

69. R hydroxy phenyl acyl CoA thioesterase  Phenyl C60
   3 Hydroxyphenylhexanoyl CoA + H2O => 3 Hydroxy 6 phenylhexanoic acid + Coenzyme A + H+  (cytosol)

70. R 3 Hydroxyacid Acyl CoA Synthetase  Phenyl C60
   3 Hydroxy 6 phenylhexanoic acid + ATP + Coenzyme A => 3 Hydroxyphenylhexanoyl CoA + AMP + Diphosphate  (cytosol)
   Genes: k141_38_16

71. R  Hydroxyacyl CoANADP oxidoreductase
   3 Oxophenylheptanoyl CoA + H+ + Nicotinamide adenine dinucleotide phosphate - reduced <=> 3 Hydroxyphenylheptanoyl CoA + Nicotinamide adenine dinucleotide phosphate  (cytosol)
   Genes: k141_106_99

72. 3 hydroxyacyl Coa dehydratase   3R  3 hydroxyphenylheptanoyl CoA
   3 Hydroxyphenylheptanoyl CoA <=> H2O + Phenyl hepta 2 enoyl CoA  (cytosol)
   Genes: k141_139_58

73. R hydroxy phenyl acyl CoA thioesterase  Phenyl C70
   3 Hydroxyphenylheptanoyl CoA + H2O => 3 Hydroxy 7 phenylheptanoic acid + Coenzyme A + H+  (cytosol)

74. R 3 Hydroxyacid Acyl CoA Synthetase  Phenyl C70
   3 Hydroxy 7 phenylheptanoic acid + ATP + Coenzyme A => 3 Hydroxyphenylheptanoyl CoA + AMP + Diphosphate  (cytosol)
   Genes: k141_38_16

75. R  Hydroxyacyl CoANADP oxidoreductase
   3 Oxophenyloctanoyl CoA + H+ + Nicotinamide adenine dinucleotide phosphate - reduced <=> 3 Hydroxyphenyloctanoyl CoA + Nicotinamide adenine dinucleotide phosphate  (cytosol)
   Genes: k141_106_99

76. 3 hydroxyacyl Coa dehydratase   3R  3 hydroxyphenyloctanoyl CoA
   3 Hydroxyphenyloctanoyl CoA <=> H2O + Phenyl octa 2 enoyl CoA  (cytosol)
   Genes: k141_139_58

77. R hydroxy phenyl acyl CoA thioesterase  Phenyl C80
   3 Hydroxyphenyloctanoyl CoA + H2O => 3 Hydroxy 8 phenyloctanoic acid + Coenzyme A + H+  (cytosol)

78. R 3 Hydroxyacid Acyl CoA Synthetase  Phenyl C80
   3 Hydroxy 8 phenyloctanoic acid + ATP + Coenzyme A => 3 Hydroxyphenyloctanoyl CoA + AMP + Diphosphate  (cytosol)
   Genes: k141_38_16

79. R  Hydroxyacyl CoANADP oxidoreductase
   3 Oxophenylnonanoyl CoA + H+ + Nicotinamide adenine dinucleotide phosphate - reduced <=> 3 Hydroxyphenylnonanoyl CoA + Nicotinamide adenine dinucleotide phosphate  (cytosol)
   Genes: k141_106_99

80. 3 hydroxyacyl Coa dehydratase   3R  3 hydroxyphenylnonanoyl CoA
   3 Hydroxyphenylnonanoyl CoA <=> H2O + Phenyl nona 2 enoyl CoA  (cytosol)
   Genes: k141_139_58

81. R hydroxy phenyl acyl CoA thioesterase  Phenyl C90
   3 Hydroxyphenylnonanoyl CoA + H2O => 3 Hydroxy 9 phenylnonanoic acid + Coenzyme A + H+  (cytosol)

82. R 3 Hydroxyacid Acyl CoA Synthetase  Phenyl C90
   3 Hydroxy 9 phenylnonanoic acid + ATP + Coenzyme A => 3 Hydroxyphenylnonanoyl CoA + AMP + Diphosphate  (cytosol)
   Genes: k141_38_16

83. R  Hydroxyacyl CoANADP oxidoreductase
   3 Oxo 6 acetylthiohexanoyl CoA + H+ + Nicotinamide adenine dinucleotide phosphate - reduced <=> 3 Hydroxy 6 acetylthiohexanoyl CoA + Nicotinamide adenine dinucleotide phosphate  (cytosol)
   Genes: k141_106_99

84. 3 hydroxyacyl Coa dehydratase   3R  3 hydroxy 6 acetylthiohexanoyl CoA
   3 Hydroxy 6 acetylthiohexanoyl CoA <=> 6 acetylthiohex 2 enoyl CoA + H2O  (cytosol)
   Genes: k141_139_58

85. R hydroxy acetylthio acyl CoA thioesterase  Acetylthio C60
   3 Hydroxy 6 acetylthiohexanoyl CoA + H2O => 3 Hydroxy 6acetylthiohexanoic acid + Coenzyme A + H+  (cytosol)

86. R 3 Hydroxyacid Acyl CoA Synthetase  Acetylthio C60
   3 Hydroxy 6acetylthiohexanoic acid + ATP + Coenzyme A => 3 Hydroxy 6 acetylthiohexanoyl CoA + AMP + Diphosphate  (cytosol)
   Genes: k141_38_16

87. R 3 Hydroxyacid Acyl CoA Synthetase  C160
   3 Hydroxyhexadecanoic acid + ATP + Coenzyme A => 3 Hydroxyhexadecanoyl CoA + AMP + Diphosphate  (cytosol)
   Genes: k141_38_16

88. 3 hydroxyacyl Coa dehydratase   3R  3 hydroxyhexadecanoyl CoA
   3 Hydroxyhexadecanoyl CoA <=> H2O + Trans-Hexadec-2-enoyl-CoA  (cytosol)
   Genes: k141_139_58

89. R hydroxy acyl CoA thioesterase  C160
   3 Hydroxyhexadecanoyl CoA + H2O => 3 Hydroxyhexadecanoic acid + Coenzyme A + H+  (cytosol)

90. R 3 Hydroxyacid Acyl CoA Synthetase  C50
   3 Hydroxypentanoic acid + ATP + Coenzyme A => 3 Hydroxpypentoyl CoA + AMP + Diphosphate  (cytosol)
   Genes: k141_38_16

91. 3 hydroxyacyl Coa dehydratase   3R  3 hydroxypentanoyl CoA
   3 Hydroxpypentoyl CoA <=> H2O + Pent-2-enoyl-CoA  (cytosol)
   Genes: k141_139_58

92. R hydroxy acyl CoA thioesterase  C50
   3 Hydroxpypentoyl CoA + H2O => 3 Hydroxypentanoic acid + Coenzyme A + H+  (cytosol)

93. R 3 Hydroxyacid Acyl CoA Synthetase  Acetylthio C40
   3 Hydroxy 4 acetylthiobutanoic acid + ATP + Coenzyme A => 3 Hydroxy 4 acetylthiobutanyl CoA + AMP + Diphosphate  (cytosol)
   Genes: k141_38_16

94. 3 hydroxyacyl Coa dehydratase   3R  3 hydroxy 4 acetylthiobutanoyl CoA
   3 Hydroxy 4 acetylthiobutanyl CoA <=> 4 acetylthiobut 2 enoyl CoA + H2O  (cytosol)
   Genes: k141_139_58

95. R hydroxy acetylthio acyl CoA thioesterase  Acetylthio C40
   3 Hydroxy 4 acetylthiobutanyl CoA + H2O => 3 Hydroxy 4 acetylthiobutanoic acid + Coenzyme A + H+  (cytosol)